One subsystem of AGORA2 Salmonella enterica subsp enterica serovar Enteritidis str CDC 2010K 1018, a genome-scale metabolic model of Salmonella enterica subsp enterica serovar Enteritidis str CDC 2010K 1018, version 2.01: 11 reactions and 17 genes.

reaction | equation | compartment | EC | gene rule | PMID
S Propane 1 2 diol dehydratase | (S)-propane-1,2-diol => H2O + Propanal | cytosol | 4.2.1.28 | SEEE1018_RS28560 or SEEE1018_RS28550 or SEEE1018_RS28555 | -
Acetoacetyl Coenzyme A:Acetate Coa-Transferase | Acetoacetate + ATP + CoA => Acetoacetyl-CoA + AMP + Diphosphate | cytosol | 6.2.1.16 | SEEE1018_RS35950 and unknown gene | -
2-Oxobutanoate formate lyase | 2-Oxobutanoate + CoA => Formate + Propanoyl-CoA | cytosol | 2.3.1.54 | (SEEE1018_RS38045 or SEEE1018_RS37605 or SEEE1018_RS26105 or SEEE1018_RS43865) or SEEE1018_RS43865 | -
2-Methylcitrate Synthase | H2O + Oxaloacetate + Propanoyl-CoA => 2-methylcitrate(3-) + CoA + H+ | cytosol | 2.3.3.5 | SEEE1018_RS30405 | -
2-methylcitrate dehydratase | 2-methylcitrate(3-) => (Z)-but-2-ene-1,2,3-tricarboxylate + H2O | cytosol | 4.2.1.79 | SEEE1018_RS30400 | -
2-methylisocitrate dehydratase | (Z)-but-2-ene-1,2,3-tricarboxylate + H2O => (2S,3R)-3-hydroxybutane-1,2,3-tricarboxylate | cytosol | 4.2.1.99 | - | -
methylisocitrate lyase | (2S,3R)-3-hydroxybutane-1,2,3-tricarboxylate <=> Pyruvate + Succinate | cytosol | 4.1.3.30 | SEEE1018_RS30410 | -
Phosphate acetyltransferase | phosphate + Propanoyl-CoA => CoA + Propanoyl phosphate | cytosol | 2.3.1.8 | SEEE1018_RS39825 | -
Propionate kinase | ADP + Propanoyl phosphate <=> ATP + Propionate | cytosol | 2.7.2.1 | (SEEE1018_RS43860 or SEEE1018_RS39830) or SEEE1018_RS43860 or SEEE1018_RS28475 | -
Acetate Coenzyme A Ligase (ADP-Forming) | ATP + CoA + Propionate => ADP + phosphate + Propanoyl-CoA | cytosol | 6.2.1.13 | SEEE1018_RS30395 and SEEE1018_RS41350 | -
Acetyl Coenzyme A Synthase (Propionate) | ATP + CoA + Propionate => AMP + Propanoyl-CoA + Diphosphate | cytosol | 6.2.1.17 | SEEE1018_RS30395 | -

Genes: SEEE1018_RS28560, SEEE1018_RS28550, SEEE1018_RS28555, SEEE1018_RS35950, SEEE1018_RS30395, SEEE1018_RS41350, SEEE1018_RS30400, SEEE1018_RS30410, SEEE1018_RS30405, SEEE1018_RS38045, SEEE1018_RS37605, SEEE1018_RS26105, SEEE1018_RS43865, SEEE1018_RS43860, SEEE1018_RS39830, SEEE1018_RS28475, SEEE1018_RS39825

Subsystem: Propanoate metabolism